iABA974 (AzizBenA/iABA974_SoF1_GEM): Lysine biosynthesis
Organism: an organism or community that the file does not name
5 reactions and 3 genes.
The model file names no subsystems; reactions are grouped by the subsystem or pathway that their identifiers have in BiGG, VMH, KEGG or MetaCyc, so a group may be only a fragment of its pathway.

- L-Glutamate + N-Acetyl-L-2-amino-6-oxopimelate ⇌ 2-Oxoglutarate + N6-Acetyl-LL-2,6-diaminoheptanedioate in the cytosol. E N-acetyl-L,L-diaminopimelate aminotransferase (EC 2.6.1.-), encoded by AAFOLC_05205.
- Acetyl-CoA + 2-Oxoglutarate + H2O + 2 H+ ⇌ Coenzyme A + 2 Hydroxybutane 1 2 4 tricarboxylate C7H7O7 in the cytosol. AACT, encoded by AAFOLC_06685.
- 2 Hydroxybutane 1 2 4 tricarboxylate C7H7O7 ⇌ Homoisocitrate C7H7O7 in the cytosol. HCITI, no gene assigned.
- Homoisocitrate C7H7O7 + Nicotinamide adenine dinucleotide ⇌ 2 Oxoadipate + CO2 + 3 H+ + Nicotinamide adenine dinucleotide - reduced in the cytosol. HICITD, encoded by AAFOLC_06685.
- 2,3-Dihydrodipicolinate + H+ + Nicotinamide adenine dinucleotide - reduced → Nicotinamide adenine dinucleotide + 2,3,4,5-Tetrahydrodipicolinate in the cytosol. Dihydrodipicolinate reductase (NADH) reversible (EC 1.3.1.26), encoded by AAFOLC_05785.

Genes: AAFOLC_06685, AAFOLC_05205, AAFOLC_05785